One subsystem of bsubtilis (hollowjellyfish0405/GEM-Analysis-gapseq-AlphaGEM-Zebrafish), a genome-scale metabolic model of an organism or community that the file does not name: 66 reactions and 15 genes.

reaction | equation | compartment | EC | gene rule | PMID
Succinyl-CoA:acetyl-CoA C-acyltransferase | CoA + 3-Oxoadipyl-CoA => Acetyl-CoA + Succinyl-CoA | cytosol | 2.3.1.9, 2.3.1.16 | (sp_O32177_O32177 and sp_P45855_P45855) or sp_O07618_O07618 | -
acetyl-CoA:propanoyl-CoA 2-C-acetyltransferase | Acetyl-CoA + Propionyl-CoA <=> CoA + 2-Methylacetoacetyl-CoA | cytosol | 2.3.1.9, 2.3.1.16 | (sp_O32177_O32177 and sp_P45855_P45855) or sp_O07618_O07618 | -
butanoyl-CoA:acetyl-CoA C-butanoyltransferase | Acetyl-CoA + Butyryl-CoA <=> CoA + 3-Oxohexanoyl-CoA | cytosol | 2.3.1.9, 2.3.1.16 | (sp_O32177_O32177 and sp_P45855_P45855) or sp_O07618_O07618 | -
(S)-Hydroxyhexanoyl-CoA:NAD+ oxidoreductase | NAD + (S)-Hydroxyhexanoyl-CoA <=> H+ + NADH + 3-Oxohexanoyl-CoA | cytosol | 1.1.1.35 | sp_O32178_O32178 | -
Octanoyl-CoA:acetyl-CoA C-acyltransferase | Acetyl-CoA + Octanoyl-CoA <=> CoA + 3-Oxodecanoyl-CoA | cytosol | 2.3.1.9, 2.3.1.16 | (sp_O32177_O32177 and sp_P45855_P45855) or sp_O07618_O07618 | -
(S)-Hydroxydecanoyl-CoA:NAD+ oxidoreductase | NAD + (S)-Hydroxydecanoyl-CoA <=> H+ + NADH + 3-Oxodecanoyl-CoA | cytosol | 1.1.1.35 | sp_O32178_O32178 | -
myristoyl-CoA:acetylCoA C-myristoyltransferase | Acetyl-CoA + Myristoyl-CoA <=> CoA + 3-Oxopalmitoyl-CoA | cytosol | 2.3.1.9, 2.3.1.16 | (sp_O32177_O32177 and sp_P45855_P45855) or sp_O07618_O07618 | -
(S)-3-Hydroxyhexadecanoyl-CoA:NAD+ oxidoreductase | NAD + (S)-3-Hydroxyhexadecanoyl-CoA <=> H+ + NADH + 3-Oxopalmitoyl-CoA | cytosol | 1.1.1.35 | sp_O32178_O32178 | -
Decanoyl-CoA:acetyl-CoA C-acyltransferase | Acetyl-CoA + Decanoyl-CoA <=> CoA + 3-Oxododecanoyl-CoA | cytosol | 2.3.1.9, 2.3.1.16 | (sp_O32177_O32177 and sp_P45855_P45855) or sp_O07618_O07618 | -
(S)-3-Hydroxydodecanoyl-CoA:NAD+ oxidoreductase | NAD + (S)-3-Hydroxydodecanoyl-CoA <=> H+ + NADH + 3-Oxododecanoyl-CoA | cytosol | 1.1.1.35 | sp_O32178_O32178 | -
Hexanoyl-CoA:acetyl-CoA C-acyltransferase | Acetyl-CoA + Hexanoyl-CoA <=> CoA + 3-Oxooctanoyl-CoA | cytosol | 2.3.1.9, 2.3.1.16 | (sp_O32177_O32177 and sp_P45855_P45855) or sp_O07618_O07618 | -
(S)-Hydroxyoctanoyl-CoA:NAD+ oxidoreductase | NAD + (S)-Hydroxyoctanoyl-CoA <=> H+ + NADH + 3-Oxooctanoyl-CoA | cytosol | 1.1.1.35 | sp_O32178_O32178 | -
rxn03796 | CoA + Benzoyl acetyl-CoA <=> H+ + Acetyl-CoA + Benzoyl-CoA | cytosol | 2.3.1.9, 2.3.1.16 | (sp_O32177_O32177 and sp_P45855_P45855) or sp_O07618_O07618 | -
Acyl-CoA:acetyl-CoA C-acyltransferase | Acetyl-CoA + Acyl-CoA <=> CoA + 3-Oxoacyl-CoA | cytosol | 2.3.1.9, 2.3.1.16 | (sp_O32177_O32177 and sp_P45855_P45855) or sp_O07618_O07618 | -
(3S)-3-Hydroxyacyl-CoA:NAD+ oxidoreductase | NAD + (S)-3-Hydroxyacyl-CoA <=> H+ + NADH + 3-Oxoacyl-CoA | cytosol | 1.1.1.35 | sp_O32178_O32178 | -
Lauroyl-CoA:acetyl-CoA C-acyltransferase | Acetyl-CoA + Lauroyl-CoA <=> CoA + 3-Oxotetradecanoyl-CoA | cytosol | 2.3.1.9, 2.3.1.16 | (sp_O32177_O32177 and sp_P45855_P45855) or sp_O07618_O07618 | -
(S)-3-Hydroxytetradecanoyl-CoA:NAD+ oxidoreductase | H+ + NADH + 3-Oxotetradecanoyl-CoA => NAD + (S)-3-Hydroxytetradecanoyl-CoA | cytosol | 1.1.1.35 | sp_O32178_O32178 | -
(S)-3-Hydroxytetradecanoyl-CoA hydro-lyase | (S)-3-Hydroxytetradecanoyl-CoA <=> H2O + (2E)-Tetradecenoyl-CoA | cytosol | 4.2.1.74 | sp_O07533_O07533 or sp_P94549_P94549 or sp_O34893_O34893 | -
rxn07681 | Acetyl-CoA + OPC6-CoA <=> CoA + 3-Oxo-OPC8-CoA | cytosol | 2.3.1.9, 2.3.1.16 | (sp_O32177_O32177 and sp_P45855_P45855) or sp_O07618_O07618 | -
rxn07680 | NAD + 3-Hydroxy-OPC8-CoA <=> H+ + NADH + 3-Oxo-OPC8-CoA | cytosol | 1.1.1.35 | sp_O32178_O32178 | -
rxn07685 | Acetyl-CoA + OPC4-CoA <=> CoA + 3-Oxo-OPC6-CoA | cytosol | 2.3.1.9, 2.3.1.16 | (sp_O32177_O32177 and sp_P45855_P45855) or sp_O07618_O07618 | -
rxn07684 | NAD + 3-Hydroxy-OPC6-CoA <=> H+ + NADH + 3-Oxo-OPC6-CoA | cytosol | 1.1.1.35 | sp_O32178_O32178 | -
rxn07689 | Acetyl-CoA + (+)-7-Isojasmonic acid CoA <=> CoA + 3-Oxo-OPC4-CoA | cytosol | 2.3.1.9, 2.3.1.16 | (sp_O32177_O32177 and sp_P45855_P45855) or sp_O07618_O07618 | -
rxn07688 | NAD + 3-Hydroxy-OPC4-CoA <=> H+ + NADH + 3-Oxo-OPC4-CoA | cytosol | 1.1.1.35 | sp_O32178_O32178 | -
rxn07727 | Acetyl-CoA + (4Z,7Z,10Z,13Z,16Z,19Z)-Docosahexaenoyl-CoA <=> CoA + (6Z,9Z,12Z,15Z,18Z,21Z)-3-Oxotetracosahexa-6,9,12,15,18,21-enoyl-CoA | cytosol | 2.3.1.9, 2.3.1.16 | (sp_O32177_O32177 and sp_P45855_P45855) or sp_O07618_O07618 | -
rxn07743 | Acetyl-CoA + (4Z,7Z,10Z,13Z,16Z)-Docosapentaenoyl-CoA <=> CoA + (6Z,9Z,12Z,15Z,18Z)-3-Oxotetracosapenta-6,9,12,15,18-enoyl-CoA | cytosol | 2.3.1.9, 2.3.1.16 | (sp_O32177_O32177 and sp_P45855_P45855) or sp_O07618_O07618 | -
7-methyl-3-oxo-6-octenoyl-CoA:acetyl-CoA C-acyltransferase | CoA + 7-Methyl-3-oxo-6-octenoyl-CoA <=> Acetyl-CoA + 5-Methylhex-4-enoyl-CoA | cytosol | 2.3.1.9, 2.3.1.16 | (sp_O32177_O32177 and sp_P45855_P45855) or sp_O07618_O07618 | -
3-methylcrotonyl-CoA:acetyl-CoA C-acyltransferase | CoA + 5-Methyl-3-oxo-4-hexenoyl-CoA <=> H+ + Acetyl-CoA + Dimethylacryloyl-CoA | cytosol | 2.3.1.9, 2.3.1.16 | (sp_O32177_O32177 and sp_P45855_P45855) or sp_O07618_O07618 | -
3-Hydroxyisopentyl-CoA hydro-lyase | 3-Hydroxyisovaleryl-CoA <=> H2O + H+ + Dimethylacryloyl-CoA | cytosol | 4.2.1.17 | sp_P94549_P94549 | -
Butanoyl-CoA:oxygen 2-oxidoreductase | Crotonyl-CoA + FADH2 => H+ + FAD + Butyryl-CoA | cytosol | 1.3.8.1 | sp_O32176_O32176 or sp_O34421_O34421 or sp_P45857_P45857 or sp_P45867_P45867 | -
Butanoate:CoA ligase (AMP-forming) | ATP + CoA + Butyrate => PPi + H+ + AMP + Butyryl-CoA | cytosol | 6.2.1.3 | sp_O07610_O07610 or sp_O31826_O31826 or sp_P94547_P94547 | -
(S)-3-Hydroxybutanoyl-CoA:NAD+ oxidoreductase | NAD + (S)-3-Hydroxybutyryl-CoA <=> H+ + NADH + Acetoacetyl-CoA | cytosol | 1.1.1.35 | sp_O32178_O32178 | -
2-Methylpropanoyl-CoA:oxygen 2,3-oxidoreductase | O2 + 2 Isobutyryl-CoA => 2 H2O + 2 Methacrylyl-CoA | cytosol | 1.3.8.1 | sp_O32176_O32176 or sp_O34421_O34421 or sp_P45857_P45857 or sp_P45867_P45867 | -
(S)-3-Hydroxyisobutyryl-CoA hydro-lyase | H2O + Methacrylyl-CoA <=> (S)-3-Hydroxyisobutyryl-CoA | cytosol | 4.2.1.17 | sp_P94549_P94549 | -
Enoyl-CoA hydratase | H2O + H+ + Methacrylyl-CoA <=> 3-Hydroxyisobutyryl-CoA | cytosol | 4.2.1.17 | sp_P94549_P94549 | -
3-Hydroxypropionyl-CoA hydro-lyase | 3-Hydroxypropanoyl-CoA <=> H2O + Acrylyl-CoA | cytosol | 4.2.1.17 | sp_P94549_P94549 or sp_O34893_O34893 | -
(S)-3-Hydroxydodecanoyl-CoA hydro-lyase | (S)-3-Hydroxydodecanoyl-CoA <=> H2O + (2E)-Dodecenoyl-CoA | cytosol | 4.2.1.74 | sp_O07533_O07533 or sp_P94549_P94549 or sp_O34893_O34893 | -
(2S,3S)-3-Hydroxy-2-methylbutanoyl-CoA hydro-liase | 2-methyl-3-hydroxy-butyryl-CoA <=> H2O + Tiglyl-CoA | cytosol | 4.2.1.17 | sp_P94549_P94549 | -
2-methyl-branched-chain-acyl-CoA:NAD+ 2-oxidoreductase | H+ + NADH + Tiglyl-CoA => NAD + 2-Methylbutyryl-CoA | cytosol | 1.3.8.5, 1.3.1.52 | sp_O34421_O34421 or sp_P45857_P45857 or sp_P45867_P45867 | -
(S)-2-methylbutanoyl-CoA:oxygen 2,3-oxidoreductase | O2 + 2 2-Methylbutyryl-CoA => 2 H2O + 2 Tiglyl-CoA | cytosol | 1.3.8.1 | sp_O32176_O32176 or sp_O34421_O34421 or sp_P45857_P45857 or sp_P45867_P45867 | -
Enoyl-CoA-hydratase-1 | H2O + H+ + Tiglyl-CoA <=> 3-Hydroxy-2-methyl-butyryl-CoA | cytosol | 4.2.1.17 | sp_P94549_P94549 | -
(S)-3-Hydroxyhexadecanoyl-CoA hydro-lyase | (S)-3-Hydroxyhexadecanoyl-CoA <=> H2O + (2E)-Hexadecenoyl-CoA | cytosol | 4.2.1.74 | sp_O07533_O07533 or sp_P94549_P94549 or sp_O34893_O34893 | -
(S)-Hydroxydecanoyl-CoA hydro-lyase | (S)-Hydroxydecanoyl-CoA <=> H2O + (2E)-Decenoyl-CoA | cytosol | 4.2.1.74 | sp_O07533_O07533 or sp_P94549_P94549 or sp_O34893_O34893 | -
(S)-Hydroxyoctanoyl-CoA hydro-lyase | (S)-Hydroxyoctanoyl-CoA <=> H2O + (2E)-Octenoyl-CoA | cytosol | 4.2.1.74 | sp_O07533_O07533 or sp_P94549_P94549 or sp_O34893_O34893 | -
(S)-Hydroxyhexanoyl-CoA hydro-lyase | (S)-Hydroxyhexanoyl-CoA <=> H2O + (2E)-Hexenoyl-CoA | cytosol | 4.2.1.74 | sp_O07533_O07533 or sp_P94549_P94549 or sp_O34893_O34893 | -
Hexanoyl-CoA:(acceptor) 2,3-oxidoreductase | H+ + FAD + Hexanoyl-CoA <=> FADH2 + (2E)-Hexenoyl-CoA | cytosol | 1.3.8.1 | sp_O34421_O34421 or sp_P45857_P45857 or sp_P45867_P45867 | -
3alpha,7alpha,24-trihydroxy-5beta-cholestanoyl-CoA:NAD+ oxidoreductase | NAD + 3alpha,7alpha,24-Trihydroxy-5beta-cholestanoyl-CoA <=> H+ + NADH + 3alpha,7alpha-Dihydroxy-5beta-24-oxocholestanoyl-CoA | cytosol | 1.1.1.35 | sp_O32178_O32178 | -
acetyl-CoA C-acyltransferase, putative / 3-ketoacyl-CoA thiolase, putative | CoA + 3alpha,7alpha-Dihydroxy-5beta-24-oxocholestanoyl-CoA => Propionyl-CoA + Chenodeoxyglycocholoyl-CoA | cytosol | 2.3.1.9, 2.3.1.16 | (sp_O32177_O32177 and sp_P45855_P45855) or sp_O07618_O07618 | -
3alpha,7alpha,12alpha,24-tetrahydroxy-5beta-cholestanoyl-CoA:NAD+ oxidoreductase | NAD + 3alpha,7alpha,12alpha,24-Tetrahydroxy-5beta-cholestanoyl-CoA <=> H+ + NADH + 3alpha,7alpha,12alpha-Trihydroxy-5beta-24-oxocholestanoyl-CoA | cytosol | 1.1.1.35 | sp_O32178_O32178 | -
3alpha,7alpha,12alpha,24-tetrahydroxy-5beta-cholestanoyl-CoA:NAD+ oxidoreductase | NAD + (24R,25R)-3alpha,7alpha,12alpha,24-Tetrahydroxy-5beta-cholestan-26- oyl-CoA <=> H+ + NADH + 3alpha,7alpha,12alpha-Trihydroxy-5beta-24-oxocholestanoyl-CoA | cytosol | 1.1.1.35 | sp_O32178_O32178 | -
(3S)-3-Hydroxyacyl-CoA:NAD+ oxidoreductase | NAD + (Hydroxymethylphenyl)succinyl-CoA <=> H+ + NADH + Benzoylsuccinyl-CoA | cytosol | 1.1.1.35 | sp_O32178_O32178 | -
cis-2-Methyl-5-isopropylhexa-2,5-dienoyl-CoA hydro-lyase | H2O + cis-2-Methyl-5-isopropylhexa-2,5-dienoyl-CoA <=> 3-Hydroxy-2,6-dimethyl-5-methylene-heptanoyl-CoA | cytosol | 4.2.1.17 | sp_P94549_P94549 | -
trans-2-Methyl-5-isopropylhexa-2,5-dienoyl-CoA hydro-lyase | H2O + trans-2-Methyl-5-isopropylhexa-2,5-dienoyl-CoA <=> 3-Hydroxy-2,6-dimethyl-5-methylene-heptanoyl-CoA | cytosol | 4.2.1.17 | sp_P94549_P94549 | -
(S)-3-hydroxyacyl-CoA:NAD+ oxidoreductase | H+ + NADH + 3-Oxoadipyl-CoA => NAD + (3S)-3-Hydroxyadipyl-CoA | cytosol | 1.1.1.35 | sp_O32178_O32178 or sp_P45856_P45856 | -
(3S)-3-hydroxyacyl-CoA hydro-lyase | H2O + 5-Carboxy-2-pentenoyl-CoA <=> H+ + (3S)-3-Hydroxyadipyl-CoA | cytosol | 4.2.1.17 | sp_P94549_P94549 | -
(3S)-3-Hydroxyacyl-CoA hydro-lyase | (S)-3-Hydroxyacyl-CoA <=> H2O + trans-2-Enoyl-CoA | cytosol | 4.2.1.74 | sp_O07533_O07533 or sp_P94549_P94549 or sp_O34893_O34893 | -
(3R)-3-Hydroxyacyl-CoA hydro-lyase | (R)-3-Hydroxyacyl-CoA <=> H2O + cis-2,3-Dehydroacyl-CoA | cytosol | 4.2.1.17 | sp_P94549_P94549 | -
rxn07679 | 3-Hydroxy-OPC8-CoA <=> H2O + trans-2-Enoyl-OPC8-CoA | cytosol | 4.2.1.74 | sp_O07533_O07533 or sp_P94549_P94549 or sp_O34893_O34893 | -
rxn07683 | 3-Hydroxy-OPC6-CoA <=> H2O + trans-2-Enoyl-OPC6-CoA | cytosol | 4.2.1.74 | sp_O07533_O07533 or sp_P94549_P94549 or sp_O34893_O34893 | -
rxn07687 | 3-Hydroxy-OPC4-CoA <=> H2O + trans-2-Enoyl-OPC4-CoA | cytosol | 4.2.1.74 | sp_O07533_O07533 or sp_P94549_P94549 or sp_O34893_O34893 | -
3-hydroxy-5-methylhex-4-enoyl-CoA hydro-lyase | H2O + (2E)-5-Methylhexa-2,4-dienoyl-CoA <=> 3-Hydroxy-5-methylhex-4-enoyl-CoA | cytosol | 4.2.1.17 | sp_P94549_P94549 | -
3-hydroxy-5-methylhex-4-enoyl-CoA:NAD+ oxidoreductase | NAD + 3-Hydroxy-5-methylhex-4-enoyl-CoA <=> H+ + NADH + 5-Methyl-3-oxo-4-hexenoyl-CoA | cytosol | 1.1.1.35 | sp_O32178_O32178 | -
3-hydroxyacyl-CoA dehydratase (3-hydroxyoctadecanoyl-CoA) | (S)-3-Hydroxyoctadecanoyl-CoA <=> H2O + (2E)-Octadecenoyl-CoA | cytosol | 4.2.1.17 | sp_P94549_P94549 | -
3-hydroxyacyl-CoA dehydrogenase (3-oxooctadecanoyl-CoA) | NAD + (S)-3-Hydroxyoctadecanoyl-CoA => H+ + NADH + 3-Oxostearoyl-CoA | cytosol | 1.1.1.35 | sp_O32178_O32178 | -
3-ketoacyl-CoA thiolase | CoA + 3-Oxostearoyl-CoA => H+ + Acetyl-CoA + Palmitoyl-CoA | cytosol | 2.3.1.9, 2.3.1.16 | (sp_O32177_O32177 and sp_P45855_P45855) or sp_O07618_O07618 | -
3-Hydroxy-2-methylpropanoate:NAD+ oxidoreductase | NAD + (2R)-3-hydroxy-2-methylpropanoate <=> H+ + NADH + (2S)-2-methyl-3-oxopropanoate | cytosol | 1.1.1.35 | sp_O32178_O32178 | -

Subsystem: valproate beta-oxidation